Glutamate metabolism in Brevundimonas bacteroides DSM 4726
Subsystem of AGORA 1.03 Brevundimonas bacteroides DSM 4726, a genome-scale metabolic model of Brevundimonas bacteroides DSM 4726. It holds 9 reactions and 10 genes.

- 1-Pyrroline-5-carboxylate + 2 H2O + NAD+ → L-glutamate(1-) + H+ + NADH in the cytosol. 1-pyrroline-5-carboxylate dehydrogenase (EC 1.2.1.88, 1.5.1.12), encoded by g.240103.CDS.2435.
- ATP + L-glutamate(1-) + Ammonium → ADP + L-glutamine + H+ + phosphate in the cytosol. Glutamine Synthetase (EC 6.3.1.2), encoded by g.240103.CDS.105.
- L-glutamine + H2O → L-glutamate(1-) + Ammonium in the cytosol. glutaminase (EC 1.4.1.13, 1.4.7.1, 3.5.1.2), encoded by g.240103.CDS.2851.
- L-glutamate(1-) + H+ → 4-Aminobutanoate + CO2 in the cytosol. Glutamate Decarboxylase (EC 4.1.1.15), encoded by g.240103.CDS.30.
- L-glutamate(1-) + H2O + NAD+ → 2-Oxoglutarate + H+ + NADH + Ammonium in the cytosol. glutamate dehydrogenase (NAD) (EC 1.4.1.2, 1.4.1.3, 1.4.1.4), encoded by g.240103.CDS.2374.
- 2-Oxoglutarate + D-alanine ⇌ D-Glutamate + pyruvate in the cytosol. D-alanine transaminase (EC 2.6.1.21), encoded by g.240103.CDS.1245.
- D-Glutamate ⇌ L-glutamate(1-) in the cytosol. glutamate racemase (EC 5.1.1.3), encoded by g.240103.CDS.1046 or g.240103.CDS.428.
- 2 L-glutamate(1-) + NADP+ ⇌ 2-Oxoglutarate + L-glutamine + H+ + NADPH in the cytosol. L-Glutamate:NADP+ oxidoreductase (transaminating), encoded by g.240103.CDS.135 and g.240103.CDS.0.
- L-Glutamate 5-semialdehyde + H2O + NAD+ → L-glutamate(1-) + 2 H+ + NADH in the cytosol. 1-pyrroline-5-carboxylate dehydrogenase (EC 1.2.1.88, 1.5.1.12), encoded by g.240103.CDS.2435.

Genes: g.240103.CDS.1245, g.240103.CDS.105, g.240103.CDS.30, g.240103.CDS.2374, g.240103.CDS.2851, g.240103.CDS.135, g.240103.CDS.0, g.240103.CDS.1046, g.240103.CDS.428, g.240103.CDS.2435